Biosynthesis of nucleotide sugars - Paraburkholderia dioscoreae
KEGG pathway pdio01250
Organism: Paraburkholderia dioscoreae (Prokaryotes > Bacteria > Betaproteobacteria > Paraburkholderia)
Genes are placed on KEGG's reference pathway by orthology. The organism may not use every step.
Class: Pathway map

[UDP-MurNAc biosynthesis, Fru-6P => UDP-MurNAc (module M00995, complete in this genome)]
1) D-Fructose 6-phosphate => D-Glucosamine 6-phosphate. L-Glutamine + D-Fructose 6-phosphate <=> L-Glutamate + D-Glucosamine 6-phosphate (R00768, EC 2.6.1.16). Catalysed by glutamine---fructose-6-phosphate transaminase (isomerizing): PDMSB3_0389, glmS (PDMSB3_1519), glmS (PDMSB3_4145).
2) D-Glucosamine 6-phosphate => alpha-D-Glucosamine 1-phosphate. alpha-D-Glucosamine 1-phosphate <=> D-Glucosamine 6-phosphate (R02060, EC 5.4.2.10). Catalysed by phosphoglucosamine mutase: glmM (PDMSB3_3160).
3) alpha-D-Glucosamine 1-phosphate => N-Acetyl-alpha-D-glucosamine 1-phosphate. Acetyl-CoA + alpha-D-Glucosamine 1-phosphate <=> CoA + N-Acetyl-alpha-D-glucosamine 1-phosphate (R05332, EC 2.3.1.157). Catalysed by bifunctional UDP-N-acetylglucosamine pyrophosphorylase / glucosamine-1-phosphate N-acetyltransferase: glmU (PDMSB3_4146).
4) N-Acetyl-alpha-D-glucosamine 1-phosphate => UDP-N-acetyl-alpha-D-glucosamine. UTP + N-Acetyl-alpha-D-glucosamine 1-phosphate <=> Diphosphate + UDP-N-acetyl-alpha-D-glucosamine (R00416, EC 2.7.7.23). Catalysed by bifunctional UDP-N-acetylglucosamine pyrophosphorylase / glucosamine-1-phosphate N-acetyltransferase: glmU.
5) UDP-N-acetyl-alpha-D-glucosamine => UDP-N-acetyl-3-(1-carboxyvinyl)-D-glucosamine. Phosphoenolpyruvate + UDP-N-acetyl-alpha-D-glucosamine <=> UDP-N-acetyl-3-(1-carboxyvinyl)-D-glucosamine + Orthophosphate (R00660, EC 2.5.1.7). Catalysed by UDP-N-acetylglucosamine 1-carboxyvinyltransferase: murA (PDMSB3_3998).
6) UDP-N-acetyl-3-(1-carboxyvinyl)-D-glucosamine => UDP-N-acetylmuramate. UDP-N-acetylmuramate + NAD+ <=> UDP-N-acetyl-3-(1-carboxyvinyl)-D-glucosamine + NADH + H+ (R03191, EC 1.3.1.98). Catalysed by UDP-N-acetylmuramate dehydrogenase: murB (PDMSB3_3612). Alternatively: UDP-N-acetylmuramate + NADP+ <=> UDP-N-acetyl-3-(1-carboxyvinyl)-D-glucosamine + NADPH + H+ (R03192, EC 1.3.1.98). Catalysed by UDP-N-acetylmuramate dehydrogenase: murB.

[ADP-LDmanHep biosynthesis, sedoheptulose-7P => ADP-LDmanHep (module M00064, complete in this genome)]
1) Sedoheptulose 7-phosphate <=> D-glycero-beta-D-manno-Heptose 7-phosphate (R05645, EC 5.3.1.28). Catalysed by D-sedoheptulose 7-phosphate isomerase: yraO (PDMSB3_0210).
2) D-glycero-beta-D-manno-Heptose 7-phosphate => D-glycero-beta-D-manno-Heptose 1,7-bisphosphate. ATP + D-glycero-beta-D-manno-Heptose 7-phosphate <=> ADP + D-glycero-beta-D-manno-Heptose 1,7-bisphosphate (R05646, EC 2.7.1.167). Catalysed by D-glycero-beta-D-manno-heptose-7-phosphate kinase: rfaE (PDMSB3_3301).
3) D-glycero-beta-D-manno-Heptose 1,7-bisphosphate => D-glycero-beta-D-manno-Heptose 1-phosphate. D-glycero-beta-D-manno-Heptose 1,7-bisphosphate + H2O <=> D-glycero-beta-D-manno-Heptose 1-phosphate + Orthophosphate (R05647, EC 3.1.3.82). Catalysed by D-glycero-D-manno-heptose 1,7-bisphosphate phosphatase: PDMSB3_0524.
4) D-glycero-beta-D-manno-Heptose 1-phosphate => ADP-D-glycero-beta-D-manno-heptose. ATP + D-glycero-beta-D-manno-Heptose 1-phosphate <=> Diphosphate + ADP-D-glycero-beta-D-manno-heptose (R05644, EC 2.7.7.70). Catalysed by D-glycero-beta-D-manno-heptose 1-phosphate adenylyltransferase: PDMSB3_0309.
5) ADP-D-glycero-beta-D-manno-heptose <=> ADP-L-glycero-beta-D-manno-heptose (R05176, EC 5.1.3.20). Catalysed by ADP-L-glycero-D-manno-heptose 6-epimerase: waaD (PDMSB3_3300).

[CMP-KDO biosynthesis, ribulose-5P => CMP-KDO (module M00063, complete in this genome)]
1) D-Ribulose 5-phosphate => D-Arabinose 5-phosphate. D-Arabinose 5-phosphate <=> D-Ribulose 5-phosphate (R01530, EC 5.3.1.13). Catalysed by arabinose-5-phosphate isomerase: kdsD (PDMSB3_0427).
2) D-Arabinose 5-phosphate => 3-Deoxy-D-manno-octulosonate 8-phosphate. 3-Deoxy-D-manno-octulosonate 8-phosphate + Orthophosphate <=> Phosphoenolpyruvate + D-Arabinose 5-phosphate + H2O (R03254, EC 2.5.1.55). Catalysed by 2-dehydro-3-deoxyphosphooctonate aldolase (KDO 8-P synthase): kdsA (PDMSB3_2846).
3) 3-Deoxy-D-manno-octulosonate 8-phosphate => 3-Deoxy-D-manno-octulosonate. 3-Deoxy-D-manno-octulosonate 8-phosphate + H2O <=> 3-Deoxy-D-manno-octulosonate + Orthophosphate (R03350, EC 3.1.3.45). Catalysed by 3-deoxy-D-manno-octulosonate 8-phosphate phosphatase (KDO 8-P phosphatase): kdsC (PDMSB3_0426).
4) 3-Deoxy-D-manno-octulosonate => CMP-3-deoxy-D-manno-octulosonate. CTP + 3-Deoxy-D-manno-octulosonate <=> Diphosphate + CMP-3-deoxy-D-manno-octulosonate (R03351, EC 2.7.7.38). Catalysed by 3-deoxy-manno-octulosonate cytidylyltransferase (CMP-KDO synthetase): kdsB (PDMSB3_3602).

[UDP-Glc biosynthesis, Glc => UDP-Glc (module M00549, complete in this genome)]
1) alpha-D-Glucose => alpha-D-Glucose 6-phosphate. ATP + alpha-D-Glucose <=> ADP + alpha-D-Glucose 6-phosphate (R01786, EC 2.7.1.2). Catalysed by glucokinase: glk (PDMSB3_0923). Alternatively: Polyphosphate + alpha-D-Glucose <=> Polyphosphate + alpha-D-Glucose 6-phosphate (R02189, EC 2.7.1.63). Catalysed by polyphosphate glucokinase: PDMSB3_3244.1.
2) alpha-D-Glucose 6-phosphate => D-Glucose 1-phosphate. D-Glucose 1-phosphate <=> alpha-D-Glucose 6-phosphate (R00959, EC 5.4.2.2). Catalysed by phosphoglucomutase: pgm (PDMSB3_1590.1); phosphomannomutase / phosphoglucomutase: pgm (PDMSB3_0811).
3) D-Glucose 1-phosphate => UDP-glucose. UTP + D-Glucose 1-phosphate <=> Diphosphate + UDP-glucose (R00289, EC 2.7.7.9). Catalysed by UTP--glucose-1-phosphate uridylyltransferase: galU (PDMSB3_1343.1), galU (PDMSB3_2101), galU (PDMSB3_3097).

[dTDP-L-Rha biosynthesis, Glc-1P => dTDP-L-Rha (module M00793, complete in this genome)]
1) D-Glucose 1-phosphate => dTDP-glucose. dTTP + D-Glucose 1-phosphate <=> Diphosphate + dTDP-glucose (R02328, EC 2.7.7.24). Catalysed by glucose-1-phosphate thymidylyltransferase: rmlA (PDMSB3_0754), rmlA (PDMSB3_0786).
2) dTDP-glucose => dTDP-4-oxo-6-deoxy-D-glucose. dTDP-glucose <=> dTDP-4-oxo-6-deoxy-D-glucose + H2O (R06513, EC 4.2.1.46). Catalysed by dTDP-glucose 4,6-dehydratase: rmlB (PDMSB3_0753), rmlB (PDMSB3_0785).
3) dTDP-4-oxo-6-deoxy-D-glucose <=> dTDP-4-dehydro-beta-L-rhamnose (R06514, EC 5.1.3.13). Catalysed by dTDP-4-dehydrorhamnose 3,5-epimerase: rmlC (PDMSB3_0755), rmlC (PDMSB3_1345.1), rmlC (PDMSB3_1498).
4) dTDP-4-dehydro-beta-L-rhamnose => dTDP-L-rhamnose. dTDP-L-rhamnose + NADP+ <=> dTDP-4-dehydro-beta-L-rhamnose + NADPH + H+ (R02777, EC 1.1.1.133). Catalysed by dTDP-4-dehydrorhamnose reductase: rmlD (PDMSB3_0756), PDMSB3_1378.

[UDP-MurNAc biosynthesis, anhMurNAc => UDP-MurNAc (module M00996, complete in this genome)]
1) 1,6-Anhydro-N-acetyl-beta-muramate => N-Acetylmuramic acid 6-phosphate. ATP + 1,6-Anhydro-N-acetyl-beta-muramate + H2O <=> ADP + N-Acetylmuramic acid 6-phosphate (R12755, EC 2.7.1.170). Catalysed by anhydro-N-acetylmuramic acid kinase: anmK (PDMSB3_3760).
2) N-Acetylmuramic acid 6-phosphate => N-Acetylmuramate. N-Acetylmuramic acid 6-phosphate + H2O <=> N-Acetylmuramate + Orthophosphate (R11785, EC 3.1.3.105). Catalysed by N-acetyl-D-muramate 6-phosphate phosphatase: mupP (PDMSB3_3317).
3) N-Acetylmuramate => N-Acetylmuramic acid alpha-1-phosphate. N-Acetylmuramate + ATP <=> N-Acetylmuramic acid alpha-1-phosphate + ADP (R11024, EC 2.7.1.221). Catalysed by N-acetylmuramate 1-kinase: amgK (PDMSB3_0512).
4) N-Acetylmuramic acid alpha-1-phosphate => UDP-N-acetylmuramate. N-Acetylmuramic acid alpha-1-phosphate + UTP <=> UDP-N-acetylmuramate + Diphosphate (R11025, EC 2.7.7.99). Catalysed by N-acetyl-alpha-D-muramate 1-phosphate uridylyltransferase: murU (PDMSB3_0511).

[GDP-Man biosynthesis, Fru-6P => GDP-Man (module M01000, complete in this genome)]
1) D-Fructose 6-phosphate <=> D-Mannose 6-phosphate. D-Mannose 6-phosphate <=> D-Fructose 6-phosphate (R00772, EC 5.3.1.8). Catalysed by mannose-1-phosphate guanylyltransferase / mannose-6-phosphate isomerase: cpsB (PDMSB3_0014.3), cpsB (PDMSB3_0691), cpsB (PDMSB3_1353.1), xanB (PDMSB3_1820), cpsB (PDMSB3_2080), cpsB (PDMSB3_2912.1).
2) D-Mannose 6-phosphate <=> D-Mannose 1-phosphate (R01818, EC 5.4.2.8). Catalysed by phosphomannomutase / phosphoglucomutase: pgm.
3) D-Mannose 1-phosphate => GDP-mannose. GTP + D-Mannose 1-phosphate <=> Diphosphate + GDP-mannose (R00885, EC 2.7.7.13). Catalysed by mannose-1-phosphate guanylyltransferase / mannose-6-phosphate isomerase: cpsB, xanB.

[GDP-6-deoxy-Tal biosynthesis, GDP-Man => GDP-6-deoxy-Tal (module M01019, complete in this genome)]
1) GDP-mannose => GDP-4-dehydro-6-deoxy-D-mannose. GDP-mannose <=> GDP-4-dehydro-6-deoxy-D-mannose + H2O (R00888, EC 4.2.1.47). Catalysed by GDPmannose 4,6-dehydratase: gmd (PDMSB3_0695), gmd (PDMSB3_1358.1), gmd (PDMSB3_2093).
2) GDP-4-dehydro-6-deoxy-D-mannose => GDP-6-deoxy-D-talose. GDP-6-deoxy-D-talose + NAD+ <=> GDP-4-dehydro-6-deoxy-D-mannose + NADH + H+ (R03396, EC 1.1.1.135). Catalysed by GDP-6-deoxy-D-talose 4-dehydrogenase: PDMSB3_0752. Alternatively: GDP-6-deoxy-D-talose + NADP+ <=> GDP-4-dehydro-6-deoxy-D-mannose + NADPH + H+ (R03398, EC 1.1.1.135). Catalysed by GDP-6-deoxy-D-talose 4-dehydrogenase: PDMSB3_0752.

[UDP-ManNAcA biosynthesis, UDP-GlcNAc => UDP-ManNAcA (module M01014, complete in this genome)]
1) UDP-N-acetyl-alpha-D-glucosamine <=> UDP-N-acetyl-D-mannosamine (R00420, EC 5.1.3.14). Catalysed by UDP-N-acetylglucosamine 2-epimerase (non-hydrolysing): rffE (PDMSB3_0053.3), rffE (PDMSB3_0764), rffE (PDMSB3_2723.1).
2) UDP-N-acetyl-D-mannosamine => UDP-N-acetyl-D-mannosaminouronate. UDP-N-acetyl-D-mannosamine + 2 NAD+ + H2O <=> UDP-N-acetyl-D-mannosaminouronate + 2 NADH + 2 H+ (R03317, EC 1.1.1.336). Catalysed by UDP-N-acetyl-D-mannosaminuronic acid dehydrogenase: rffD (PDMSB3_0845.1).

[GDP-DDmanHep biosynthesis, sedoheptulose-7P => GDP-DDmanHep (module M01028, partly present)]
1) Sedoheptulose 7-phosphate <=> D-glycero-alpha-D-manno-Heptose 7-phosphate (R09769, EC 5.3.1.28). Catalysed by D-sedoheptulose 7-phosphate isomerase: yraO.
2) D-glycero-alpha-D-manno-Heptose 7-phosphate => D-glycero-alpha-D-manno-Heptose 1,7-bisphosphate. Reaction R09770. No gene is listed for this step.
3) D-glycero-alpha-D-manno-Heptose 1,7-bisphosphate => D-glycero-alpha-D-manno-Heptose 1-phosphate. D-glycero-alpha-D-manno-Heptose 1,7-bisphosphate + H2O <=> D-glycero-alpha-D-manno-Heptose 1-phosphate + Orthophosphate (R09771, EC 3.1.3.83). Catalysed by D-glycero-D-manno-heptose 1,7-bisphosphate phosphatase: PDMSB3_0524.
4) D-glycero-alpha-D-manno-Heptose 1-phosphate => GDP-D-glycero-alpha-D-manno-heptose. Reaction R09772. No gene is listed for this step.

[Further reactions]
* CDP-4-dehydro-6-deoxy-D-glucose => CDP-4-dehydro-3,6-dideoxy-D-glucose. CDP-4-dehydro-3,6-dideoxy-D-glucose + NAD+ + H2O <=> CDP-4-dehydro-6-deoxy-D-glucose + NADH + H+ (R03391, EC 1.17.1.1). Catalysed by CDP-4-dehydro-6-deoxyglucose reductase, E3: tphA1I (PDMSB3_0308.1), PDMSB3_1131.1, ascD (PDMSB3_3535).
* CDP-4-dehydro-6-deoxy-D-glucose => CDP-4-dehydro-3,6-dideoxy-D-glucose. CDP-4-dehydro-3,6-dideoxy-D-glucose + NADP+ + H2O <=> CDP-4-dehydro-6-deoxy-D-glucose + NADPH + H+ (R03392, EC 1.17.1.1). Catalysed by CDP-4-dehydro-6-deoxyglucose reductase, E3: tphA1I, PDMSB3_1131.1, ascD.
* dTDP-4-oxo-6-deoxy-D-glucose => dTDP-4-amino-4,6-dideoxy-D-glucose. dTDP-4-amino-4,6-dideoxy-D-glucose + 2-Oxoglutarate <=> dTDP-4-oxo-6-deoxy-D-glucose + L-Glutamate (R02773, EC 2.6.1.33). Catalysed by dTDP-4-amino-4,6-dideoxy-D-glucose transaminase: vioA (PDMSB3_4262).
* dTDP-4-oxo-6-deoxy-D-glucose => dTDP-4-amino-4,6-dideoxy-D-galactose. dTDP-4-amino-4,6-dideoxy-D-galactose + 2-Oxoglutarate <=> dTDP-4-oxo-6-deoxy-D-glucose + L-Glutamate (R04438, EC 2.6.1.59). Catalysed by dTDP-4-amino-4,6-dideoxygalactose transaminase: rffA (PDMSB3_0794).
* UDP-glucose => UDP-glucuronate. UDP-glucose + H2O + 2 NAD+ <=> UDP-glucuronate + 2 NADH + 2 H+ (R00286, EC 1.1.1.22). Catalysed by UDPglucose 6-dehydrogenase: udg (PDMSB3_1371.1), udg (PDMSB3_2084), udg (PDMSB3_3302).
* GDP-4-dehydro-6-deoxy-D-mannose => GDP-L-fucose. GDP-L-fucose + NADP+ <=> GDP-4-dehydro-6-deoxy-D-mannose + NADPH + H+ (R05692, EC 1.1.1.271). Catalysed by GDP-L-fucose synthase: fcl (PDMSB3_0696), fcl (PDMSB3_1359.1).
* UDP-glucose <=> UDP-alpha-D-galactose (R00291, EC 5.1.3.2). Catalysed by UDP-glucose 4-epimerase: galE (PDMSB3_0807), galE (PDMSB3_1518).
* D-Glucose 1-phosphate => ADP-glucose. ATP + D-Glucose 1-phosphate <=> Diphosphate + ADP-glucose (R00948, EC 2.7.7.27). Catalysed by glucose-1-phosphate adenylyltransferase: glgC (PDMSB3_1553).
* dTDP-6-deoxy-beta-L-talose <=> dTDP-L-rhamnose (R10279, EC 5.1.3.25). Catalysed by dTDP-L-rhamnose 4-epimerase: PDMSB3_0791.
* alpha-D-Glucose 6-phosphate <=> D-Fructose 6-phosphate (R13199, EC 5.3.1.9). Catalysed by glucose-6-phosphate isomerase: pgi (PDMSB3_2038).
* N-Acetyl-D-glucosamine => N-Acetyl-alpha-D-glucosamine 1-phosphate. N-Acetyl-D-glucosamine + ATP <=> N-Acetyl-alpha-D-glucosamine 1-phosphate + ADP (R08968, EC 2.7.1.162, 2.7.1.-). Catalysed by N-acetylmuramate 1-kinase: amgK.
* D-Fructose => D-Fructose 6-phosphate. ATP + D-Fructose <=> ADP + D-Fructose 6-phosphate (R00760, EC 2.7.1.4). Catalysed by fructokinase: PDMSB3_0250.

[Modules complete in this genome]
* CMP-KDO biosynthesis, ribulose-5P => CMP-KDO (M00063)
* ADP-LDmanHep biosynthesis, sedoheptulose-7P => ADP-LDmanHep (M00064)
* UDP-Glc biosynthesis, Glc => UDP-Glc (M00549)
* dTDP-L-Rha biosynthesis, Glc-1P => dTDP-L-Rha (M00793)
* UDP-GlcNAc biosynthesis, prokaryotes, Fru-6P => UDP-GlcNAc (M00909)
* UDP-MurNAc biosynthesis, Fru-6P => UDP-MurNAc (M00995)
* GDP-L-Fuc biosynthesis, GDP-Man => GDP-L-Fuc (M01016)
* UDP-ManNAcA biosynthesis, UDP-GlcNAc => UDP-ManNAcA (M01014)
* UDP-MurNAc biosynthesis, anhMurNAc => UDP-MurNAc (M00996)
* GDP-Man biosynthesis, Fru-6P => GDP-Man (M01000)
* GDP-6-deoxy-Tal biosynthesis, GDP-Man => GDP-6-deoxy-Tal (M01019)
